One subsystem of BiGGr 562_54032, a genome-scale metabolic model of Escherichia coli (genome 562.54032): 6 reactions.

Boundary reactions, cytosol, leaves the system: S-adenosyl-4-methylthio-2-oxobutanoate; 5-deoxy-D-ribose; oxamate; ammonioacetaldehyde; p-cresol; (2R,4S)-2-methyltetrahydrofuran-2,3,3,4-tetrol.

Subsystem: Intracellular demand